reconC (resendislab/Modeling_Heterogeneity_Cancer_Metabolism_MICOM): NAD metabolism
Organism: Homo sapiens
3 reactions and 3 genes.

reaction | equation | compartment | EC | gene rule | PMID
NICRNS: Nicotinate D-ribonucleotide synthase (ATP) | ATP(4-) + D-ribosylnicotinate => ADP(3-) + proton + nicotinate D-ribonucleotide(2-) | cytoplasm | 2.7.1.173 | - | -
r0391: Nicotinate D-ribonucleotide:pyrophosphate phosphoribosyltransferase Nicotinate and nicotinamide metabolism EC:2.4.2.11 | diphosphate(3-) + nicotinate D-ribonucleotide(2-) <=> proton + 5-O-phosphonato-alpha-D-ribofuranosyl diphosphate(5-) + nicotinic acid | cytoplasm | 2.4.2.11 | NAPRT or QPRT | 17604275
NP1: nucleotide phosphatase | proton + nicotinic acid + alpha-D-ribose 1-phosphate(2-) => hydrogenphosphate + D-ribosylnicotinate | cytoplasm | 3.4.2.1 | PNP | -

Genes: PNP, NAPRT, QPRT